One subsystem of SRR9275458.asm1 (Gibbons-Lab/2021_microbiome_course_data), a genome-scale metabolic model of an organism or community that the file does not name: 3 reactions and 2 genes.
The model file names no subsystems; reactions are grouped by the subsystem or pathway that their identifiers have in BiGG, VMH, KEGG or MetaCyc, so a group may be only a fragment of its pathway.

1. UDP-N-acetylglucosamine diphosphorylase
   N-Acetyl-D-glucosamine 1-phosphate + UTP + H+ -> Diphosphate + UDP-N-acetyl-D-glucosamine  (cytosol)
   Genes: k141_27_3

2. UDP-N-acetylglucosamine 1-carboxyvinyltransferase
   Phosphoenolpyruvate + UDP-N-acetyl-D-glucosamine -> Phosphate + UDP-N-acetyl-3-O-(1-carboxyvinyl)-D-glucosamine  (cytosol)
   Genes: k141_23_199

3. UDP-N-acetylglucosamine-N-acetylmuramyl-(pentapeptide)pyrophosphoryl-undecaprenol N-acetylglucosamine transferase
   Undecaprenyl-diphospho-N-acetylmuramoyl-L-alanyl-gamma-D-glutamyl-L-lysyl-D-alanyl-D-alanine + UDP-N-acetyl-D-glucosamine <-> Undecaprenyl-diphospho-N-acetylmuramoyl-(N-acetylglucosamine)-L-alanyl-gamma-D-glutamyl-L-lysyl-D-alanyl-D-alanine + UDP + H+  (cytosol)

Genes: k141_23_199, k141_27_3

Subsystem: Cell Wall/Membrane/Envelope Metabolism